Pyruvate metabolism in Saccharomyces cerevisiae S288C
Subsystem of Model Exported from COBRA Toolbox (hongzhonglu/yeast_GEM_multi_omics_analysis), a genome-scale metabolic model of Saccharomyces cerevisiae S288C. It holds 10 reactions and 16 genes.

1. (R)-lactate:ferricytochrome-c 2-oxidoreductase (r_0001)
   (R)-lactate + 2 ferricytochrome c → 2 ferrocytochrome c + pyruvate  (cytoplasm)
   Genes: (DLD1 and CYC7) or (DLD1 and CYC1) or (CYC7 and DLD3) or (DLD3 and CYC1)
   Note: MetaNetX ID curated (PR #220)

2. pyruvate carboxylase (r_0958)
   ATP + bicarbonate + pyruvate → ADP + H+ + oxaloacetate + phosphate  (cytoplasm)
   Genes: PYC2 or PYC1

3. oxaloacetate carboxy-lyase (pyruvate-forming) (r_4185)
   H+ + oxaloacetate → carbon dioxide + pyruvate  (cytoplasm)
   Genes: YER010C
   Note: added after new annotation (PR #142)

4. acetyl-CoA synthetase (r_0112)
   acetate + ATP + coenzyme A → acetyl-CoA + AMP + diphosphate  (cytoplasm)
   Genes: ACS1 or ACS2

5. homocitrate synthase (r_0543)
   2-oxoglutarate + acetyl-CoA + H2O → coenzyme A + H+ + homocitrate  (cytoplasm)
   Genes: LYS21 or LYS20
   Note: MetaNetX ID curated (PR #220)

6. L-lactaldehyde:NADP+ 1-oxidoreductase (r_0688)
   H+ + methylglyoxal + NADPH → (S)-lactaldehyde + NADP(+)  (cytoplasm)
   Genes: GRE3 or GRE2

7. lactoylglutathione lyase (r_0697)
   glutathione + methylglyoxal → (R)-S-lactoylglutathione  (cytoplasm)
   Genes: GLO1

8. malic enzyme (NADP) (r_0719)
   (S)-malate + NADP(+) → carbon dioxide + NADPH + pyruvate  (cytoplasm)
   Genes: MAE1

9. (R)-2-hydroxyglutarate:pyruvate oxidoreductase (r_4755)
   pyruvate + 2-hydroxyglutarate → (R)-lactate + 2-oxoglutarate  (cytoplasm)
   Genes: DLD2 or DLD3

10. homocitrate synthase (r_1838)
   2-oxoglutarate + acetyl-CoA + H2O → coenzyme A + H+ + homocitrate  (cytoplasm)
   Genes: LYS21 or LYS20
   Note: MetaNetX ID curated (PR #220)

Genes: DLD1, CYC7, CYC1, DLD3, ACS1, ACS2, LYS21, LYS20, GRE3, GRE2, GLO1, MAE1, PYC2, PYC1, YER010C, DLD2